SRR9222281.asm1 (Gibbons-Lab/2021_microbiome_course_data): Glycolysis / Gluconeogenesis
Organism: an organism or community that the file does not name
34 reactions and 87 genes.
The model file names no subsystems; reactions are grouped by the subsystem or pathway that their identifiers have in BiGG, VMH, KEGG or MetaCyc, so a group may be only a fragment of its pathway.

1. 6-phospho-beta-glucosidase, EC 3.2.1.86
   H2O + Salicin 6-phosphate ⇌ 2-(Hydroxymethyl)phenol + D-Glucose 6-phosphate  (cytosol)
   Genes: k141_1483_86

2. Glucose-6-phosphate phosphatase, EC 3.1.3.58, 3.1.3.9
   D-Glucose 6-phosphate + H2O → D-Glucose + Phosphate  (cytosol)
   Genes: k141_1527_24 or k141_2025_183 or k141_2412_21

3. Aldose 1-epimerase (glucose)
   D-Glucose (glc__bD_c) ⇌ D-Glucose (glc__D_c)  (cytosol)
   Genes: k141_8_2

4. GalMr_2
   Alpha D-glucose ⇌ D-Glucose  (cytosol)
   Genes: k141_519_3

5. Hexokinase (D-glucose:ATP), EC 2.7.1.1, 2.7.1.2
   ATP + D-Glucose → ADP + D-Glucose 6-phosphate + H+  (cytosol)
   Genes: k141_2025_100 or k141_2153_6 or k141_352_6 or k141_518_4 or k141_859_4 or k141_937_24

6. Glucose-6-phosphate isomerase, EC 5.3.1.9
   D-Glucose 6-phosphate ⇌ D-Fructose 6-phosphate  (cytosol)
   Genes: k141_1531_96 or k141_2128_21 or k141_680_1

7. Fructose 6-phosphate aldolase, EC 4.1.2
   D-Fructose 6-phosphate ⇌ Dihydroxyacetone + Glyceraldehyde 3-phosphate  (cytosol)
   Genes: k141_2412_24 or k141_90_119

8. Fructose-bisphosphate aldolase, EC 4.1.2.13
   D-Fructose 1,6-bisphosphate ⇌ Dihydroxyacetone phosphate + Glyceraldehyde 3-phosphate  (cytosol)
   Genes: k141_1084_156 or k141_1084_157 or k141_1283_3 or k141_1483_58 or k141_2288_162 or k141_481_126

9. Triose-phosphate isomerase, EC 5.3.1.1
   Dihydroxyacetone phosphate ⇌ Glyceraldehyde 3-phosphate  (cytosol)
   Genes: k141_1483_57 or k141_1567_7 or k141_90_88

10. Glyceraldehyde-3-phosphate dehydrogenase, EC 1.2.1.12, 1.2.1.59
   Glyceraldehyde 3-phosphate + NAD+ + Phosphate ⇌ 3-Phospho-D-glyceroyl phosphate + H+ + NADH  (cytosol)
   Genes: k141_1483_56 or k141_2288_168 or k141_233_109 or k141_665_2

11. Glyceraldehyde-3-phosphate dehydrogenase (NAD(P)+) (phosphorylating), EC 1.2.1.13, 1.2.1.59
   3-Phospho-D-glyceroyl phosphate + H+ + NADPH → Glyceraldehyde 3-phosphate + NADP+ + Phosphate  (cytosol)
   Genes: k141_1483_56 or k141_233_109

12. GD3P2
   Glyceraldehyde 3-phosphate + H2O + NADP+ → 3-Phospho-D-glycerate + 2 H+ + NADPH  (cytosol)
   Genes: k141_2025_53

13. Phosphoglycerate kinase, EC 2.7.2.3
   3-Phospho-D-glycerate + ATP ⇌ 3-Phospho-D-glyceroyl phosphate + ADP  (cytosol)
   Genes: k141_1483_57 or k141_837_3

14. Phosphoglycerate mutase, EC 5.4.2.1, 5.4.2.11, 5.4.2.12
   D-Glycerate 2-phosphate ⇌ 3-Phospho-D-glycerate  (cytosol)
   Genes: k141_1585_22 or k141_1654_43 or k141_296_52 or k141_719_1 or k141_832_1

15. Glucose 6 phosphate isomerase, EC 5.3.1.9
   Beta D glucose 6 phosphate ⇌ D-Fructose 6-phosphate  (cytosol)
   Genes: k141_2128_21 or k141_680_1

16. Phosphofructokinase, EC 2.7.1.11
   ATP + D-Fructose 6-phosphate → ADP + D-Fructose 1,6-bisphosphate + H+  (cytosol)
   Genes: k141_1157_1 or k141_2209_2 or k141_2215_2 or k141_2288_113 or k141_2647_1 or k141_90_85 or (k141_2215_2 and k141_2288_113) or (k141_2215_2 and k141_90_85)

17. Fructose-bisphosphatase, EC 3.1.3.11
   D-Fructose 1,6-bisphosphate + H2O → D-Fructose 6-phosphate + Phosphate  (cytosol)
   Genes: k141_115_33 or k141_1483_48 or k141_259_12 or k141_259_25 or k141_815_2 or k141_90_94 or k141_9_86

18. Glucose-6-phosphateisomerase,glycosome
   Alpha-D-glucose 6 phosphate ⇌ D-Fructose 6-phosphate  (cytosol)
   Genes: k141_2128_21 or k141_680_1

19. Alcohol dehydrogenase (ethanol, NADP), EC 1.1.1.1, 1.1.1.184, 1.1.1.2, 1.1.1.21, 1.1.1.71
   Ethanol + NADP+ ⇌ Acetaldehyde + H+ + NADPH  (cytosol)
   Genes: k141_1127_3 or k141_1677_1 or k141_416_48 or k141_481_7

20. Enolase, EC 4.2.1.11
   D-Glycerate 2-phosphate ⇌ H2O + Phosphoenolpyruvate  (cytosol)
   Genes: k141_1002_3 or k141_1483_220 or k141_397_4

21. Pyruvate kinase, EC 2.7.1.40
   ADP + H+ + Phosphoenolpyruvate → ATP + Pyruvate  (cytosol)
   Genes: k141_2029_1 or k141_2288_247 or k141_2288_66 or k141_229_6

22. L-lactate dehydrogenase, EC 1.1.1.27
   L-Lactate + NAD+ ⇌ H+ + NADH + Pyruvate  (cytosol)
   Genes: k141_481_215 or k141_492_60 or k141_638_1

23. Pyruvate dehydrogenase, EC 1.2.1.51, 1.2.4.1, 1.8.1.4, 2.3.1.12
   CoA + NAD+ + Pyruvate → Acetyl-CoA + CO2 + NADH  (cytosol)
   Genes: k141_1285_2 or (k141_1585_138 and k141_2232_127) or (k141_1585_140 and k141_332_1) or (k141_1285_2 and k141_1585_138 and k141_2232_127) or (k141_1585_138 and k141_1585_139 and k141_1585_140) or (k141_1585_139 and k141_1585_140 and k141_332_1) or (k141_1285_2 and k141_1585_139 and k141_332_1 and k141_973_1) or (k141_1585_139 and k141_1585_140 and k141_332_1 and k141_973_1)

24. Pyruvate-ferredoxin oxidoreductase, EC 1.2.7.1, 1.2.7.11
   CoA + 2 Oxidized ferredoxin + Pyruvate → Acetyl-CoA + CO2 + 2 Reduced ferredoxin + H+  (cytosol)
   Genes: k141_233_88 or (k141_1296_3 and k141_233_88)

25. Phosphoenolpyruvate synthase, EC 2.7.9.2
   ATP + H2O + Pyruvate → AMP + 2 H+ + Phosphoenolpyruvate + Phosphate  (cytosol)
   Genes: k141_2288_93

26. Glucose-1-phosphatase, EC 3.1.3.10
   D-Glucose 1-phosphate + H2O → D-Glucose + Phosphate  (cytosol)
   Genes: k141_115_33 or k141_2025_183 or k141_90_14

27. Glucose-1-phosphatase, EC 3.1.3.10
   D-Glucose 1-phosphate + H2O → D-Glucose + Phosphate  (periplasm)
   Genes: k141_1125_111 or k141_2152_74

28. Glycine-cleavage complex, EC 1.8.1.4
   Dihydrolipolprotein H2S2X + NAD+ → H+ + Lipoylprotein S2X + NADH  (cytosol)
   Genes: k141_1285_2 or k141_1585_140 or (k141_1585_140 and k141_674_1) or (k141_1483_85 and k141_1585_140 and k141_1760_3)

29. Glucose-1-phosphate adenylyltransferase, EC 2.7.7.27
   ATP + D-Glucose 1-phosphate + H+ → ADPglucose + Diphosphate  (cytosol)
   Genes: k141_312_1 or k141_560_121

30. Glucokinase/hexokinase (glc-A)
   ATP + Alpha D-glucose → ADP + Alpha-D-glucose 6 phosphate + H+  (cytosol)
   Genes: k141_2153_6 or k141_518_4

31. Phosphoglucomutase, EC 5.4.2.2, 5.4.2.5
   D-Glucose 1-phosphate ⇌ Alpha-D-glucose 6 phosphate  (cytosol)
   Genes: k141_314_2

32. Phosphoenolpyruvate carboxykinase (GTP), EC 4.1.1.32
   GTP + Oxaloacetate → CO2 + GDP + Phosphoenolpyruvate  (cytosol)
   Genes: k141_560_155

33. 1,4-alpha-glucan branching enzyme (glycogen -> bglycogen), EC 2.4.1.18
   Glycogen C6H10O5 → Branching glycogen  (cytosol)
   Genes: k141_1615_1 or k141_560_119

34. Glycogen debranching enzyme (bglycogen -> glycogen), EC 2.4.1.18
   Branching glycogen → Glycogen C6H10O5  (cytosol)
   Genes: k141_560_120

Genes: k141_1483_86, k141_1127_3, k141_1677_1, k141_416_48, k141_481_7, k141_1002_3, k141_1483_220, k141_397_4, k141_2412_24, k141_90_119, k141_1084_156, k141_1084_157, k141_1283_3, k141_1483_58, k141_2288_162, k141_481_126, k141_115_33, k141_1483_48, k141_259_12, k141_259_25, k141_815_2, k141_90_94, k141_9_86, k141_2025_183, k141_90_14, k141_1125_111, k141_2152_74, k141_2128_21, k141_680_1, k141_1527_24, k141_2412_21, k141_8_2, k141_1483_56, k141_2288_168, k141_233_109, k141_665_2, k141_1285_2, k141_1585_140, k141_674_1, k141_1483_85, k141_1760_3, k141_2025_53, k141_1615_1, k141_560_119, k141_560_120, k141_312_1, k141_560_121, k141_2153_6, k141_518_4, k141_519_3, k141_2025_100, k141_352_6, k141_859_4, k141_937_24, k141_481_215, k141_492_60, k141_638_1, k141_1585_138, k141_2232_127, k141_332_1, k141_1585_139, k141_973_1, k141_560_155, k141_1157_1, k141_2209_2, k141_2215_2, k141_2288_113, k141_2647_1, k141_90_85, k141_314_2, k141_1531_96, k141_1483_57, k141_837_3, k141_1585_22, k141_1654_43, k141_296_52, k141_719_1, k141_832_1, k141_233_88, k141_1296_3, k141_2288_93, k141_2029_1, k141_2288_247, k141_2288_66, k141_229_6, k141_1567_7, k141_90_88